# Biosynthesis of cofactors - Brachypodium distachyon (stiff brome) (part 2 of 2)
KEGG pathway bdi01240
Organism: Brachypodium distachyon (stiff brome) (Eukaryotes > Plants > Monocots > Grass family)
Derived from the reference map by orthology, which does not show that the pathway is active here.

## Adenine ribonucleotide biosynthesis, IMP => ADP,ATP (module M00049, complete in this genome)
3. AMP => ADP. ATP + AMP <=> 2 ADP (R00127, EC 2.7.4.3). Catalysed by adenylate kinase: 100822074, 100828429, 100840281, 100840739, 100841449, 100845101; adenylate kinase: 100836310.
4. ADP => ATP. ATP + NDP <=> ADP + Nucleoside triphosphate (R00331, EC 2.7.4.6). Catalysed by nucleoside-diphosphate kinase: NDPK2, NDPK1, NDPK3.

## C1-unit interconversion, prokaryotes (module M00140, complete in this genome)
1. Tetrahydrofolate => 5,10-Methylenetetrahydrofolate. 5,10-Methylenetetrahydrofolate + Glycine + H2O <=> Tetrahydrofolate + L-Serine (R00945, EC 2.1.2.1). Catalysed by glycine hydroxymethyltransferase: 100825645, 100825964, 100839382, 100843106.
2. 5,10-Methylenetetrahydrofolate <=> 5,10-Methenyltetrahydrofolate. 5,10-Methylenetetrahydrofolate + NADP+ <=> 5,10-Methenyltetrahydrofolate + NADPH (R01220, EC 1.5.1.5). Catalysed by methylenetetrahydrofolate dehydrogenase (NADP+) / methenyltetrahydrofolate cyclohydrolase: 100823925, 100830842, 100831025.
3. 5,10-Methenyltetrahydrofolate <=> 10-Formyltetrahydrofolate. 5,10-Methenyltetrahydrofolate + H2O <=> 10-Formyltetrahydrofolate + H+ (R01655, EC 3.5.4.9). Catalysed by methylenetetrahydrofolate dehydrogenase (NADP+) / methenyltetrahydrofolate cyclohydrolase: 100823925, 100830842, 100831025.
4. 10-Formyltetrahydrofolate => Tetrahydrofolate. Tetrahydrofolate + Formate + ATP <=> ADP + Orthophosphate + 10-Formyltetrahydrofolate (R00943, EC 6.3.4.3). Catalysed by formate--tetrahydrofolate ligase: 100821958.

## Lipoic acid biosynthesis, plants and bacteria, octanoyl-ACP => dihydrolipoyl-E2/H (module M00881, complete in this genome)
1. Octanoyl-[acp] => [Lipoyl-carrier protein E2]-N6-octanoyl-L-lysine. Octanoyl-[acp] + Lipoyl-carrier protein E2 <=> [Lipoyl-carrier protein E2]-N6-octanoyl-L-lysine + Acyl-carrier protein (R12427, EC 2.3.1.181). Catalysed by lipoyl(octanoyl) transferase: 100840125.
2. [Lipoyl-carrier protein E2]-N6-octanoyl-L-lysine => Enzyme N6-(dihydrolipoyl)lysine. [Lipoyl-carrier protein E2]-N6-octanoyl-L-lysine + [Fe-S] cluster scaffold protein carrying a [4Fe-4S]2+ cluster + 2 S-Adenosyl-L-methionine + 2 Reduced [2Fe-2S] ferredoxin + 8 H+ <=> Enzyme N6-(dihydrolipoyl)lysine + [Fe-S] cluster scaffold protein + 2 Hydrogen sulfide + 4 Fe2+ + 2 L-Methionine + 2 5'-Deoxyadenosine + 2 Oxidized [2Fe-2S] ferredoxin (R12423, EC 2.8.1.8). Catalysed by lipoyl synthase: 100838790, 100841632, 100843430.
3. From the substrate of step 1: Octanoyl-[acp] => [Glycine cleavage system H]-N6-octanoyl-L-lysine. Octanoyl-[acp] + Glycine cleavage system H <=> [Glycine cleavage system H]-N6-octanoyl-L-lysine + Acyl-carrier protein (R12428, EC 2.3.1.181). Catalysed by lipoyl(octanoyl) transferase: 100840125; lipoyl(octanoyl) transferase 2: 100842681.
4. [Glycine cleavage system H]-N6-octanoyl-L-lysine => Dihydrolipoylprotein. [Glycine cleavage system H]-N6-octanoyl-L-lysine + [Fe-S] cluster scaffold protein carrying a [4Fe-4S]2+ cluster + 2 S-Adenosyl-L-methionine + 2 Reduced [2Fe-2S] ferredoxin + 8 H+ <=> Dihydrolipoylprotein + [Fe-S] cluster scaffold protein + 2 Hydrogen sulfide + 4 Fe2+ + 2 L-Methionine + 2 5'-Deoxyadenosine + 2 Oxidized [2Fe-2S] ferredoxin (R12424, EC 2.8.1.8). Catalysed by lipoyl synthase: 100838790, 100841632, 100843430.

## Glutathione biosynthesis, glutamate => glutathione (module M00118, complete in this genome)
1. L-Glutamate => gamma-L-Glutamyl-L-cysteine. ATP + L-Glutamate + L-Cysteine <=> ADP + Orthophosphate + gamma-L-Glutamyl-L-cysteine (R00894, EC 6.3.2.2). Catalysed by glutamate---cysteine ligase: 100837682.
2. gamma-L-Glutamyl-L-cysteine => Glutathione. ATP + gamma-L-Glutamyl-L-cysteine + Glycine <=> ADP + Orthophosphate + Glutathione (R00497, EC 6.3.2.3). Catalysed by glutathione synthase: 100833508, 100837821, 100840147.

## Plastoquinone biosynthesis, homogentisate + solanesyl-PP => plastoquinol (module M00933, complete in this genome)
1. Homogentisate + all-trans-Nonaprenyl diphosphate => 2-Methyl-6-solanyl-1,4-benzoquinol. Homogentisate + all-trans-Nonaprenyl diphosphate <=> 2-Methyl-6-solanyl-1,4-benzoquinol + Diphosphate + CO2 (R08782, EC 2.5.1.117). Catalysed by homogentisate solanesyltransferase: 100825292.
2. 2-Methyl-6-solanyl-1,4-benzoquinol => Plastoquinol-9. S-Adenosyl-L-methionine + 2-Methyl-6-solanyl-1,4-benzoquinol <=> S-Adenosyl-L-homocysteine + Plastoquinol-9 (R10709, EC 2.1.1.295). Catalysed by MPBQ/MSBQ methyltransferase: 100831760, 100837610.

## Pimeloyl-ACP biosynthesis, BioC-BioH pathway, malonyl-ACP => pimeloyl-ACP (module M00572, partly present)
1. Malonyl-[acyl-carrier protein] => Malonyl-[acp] methyl ester. Reaction R09543. No gene is listed for this step.
2. Malonyl-[acp] methyl ester => 3-Ketoglutaryl-[acp] methyl ester. Malonyl-[acp] methyl ester + Malonyl-[acyl-carrier protein] <=> 3-Ketoglutaryl-[acp] methyl ester + CO2 + Acyl-carrier protein (R10115, EC 2.3.1.179). Catalysed by 3-oxoacyl-[acyl-carrier-protein] synthase II: 100823940, 100826976, 100838454, 100839330, 100841004.
3. 3-Ketoglutaryl-[acp] methyl ester => 3-Hydroxyglutaryl-[acp] methyl ester. 3-Ketoglutaryl-[acp] methyl ester + NADPH + H+ <=> 3-Hydroxyglutaryl-[acp] methyl ester + NADP+ (R10116, EC 1.1.1.100). Catalysed by 3-oxoacyl-[acyl-carrier protein] reductase: 100822296, 100822781, 100825420, 100826080, 100826298, 100832802, 100843198, 104581626.
4. 3-Hydroxyglutaryl-[acp] methyl ester => Enoylglutaryl-[acp] methyl ester. 3-Hydroxyglutaryl-[acp] methyl ester <=> Enoylglutaryl-[acp] methyl ester + H2O (R10117, EC 4.2.1.59). Catalysed by 3-hydroxyacyl-[acyl-carrier-protein] dehydratase: 100835546.
5. Enoylglutaryl-[acp] methyl ester => Glutaryl-[acp] methyl ester. Enoylglutaryl-[acp] methyl ester + NADPH + H+ <=> Glutaryl-[acp] methyl ester + NADP+ (R10118, EC 1.3.1.10). Catalysed by enoyl-[acyl-carrier protein] reductase I: 100824053.
6. Glutaryl-[acp] methyl ester => 3-Ketopimeloyl-[acp] methyl ester. Glutaryl-[acp] methyl ester + Malonyl-[acyl-carrier protein] <=> 3-Ketopimeloyl-[acp] methyl ester + CO2 + Acyl-carrier protein (R10119, EC 2.3.1.179). Catalysed by 3-oxoacyl-[acyl-carrier-protein] synthase II: 100823940, 100826976, 100838454, 100839330, 100841004.
7. 3-Ketopimeloyl-[acp] methyl ester => 3-Hydroxypimeloyl-[acp] methyl ester. 3-Ketopimeloyl-[acp] methyl ester + NADPH + H+ <=> 3-Hydroxypimeloyl-[acp] methyl ester + NADP+ (R10120, EC 1.1.1.100). Catalysed by 3-oxoacyl-[acyl-carrier protein] reductase: 100822296, 100822781, 100825420, 100826080, 100826298, 100832802, 100843198, 104581626.
8. 3-Hydroxypimeloyl-[acp] methyl ester => Enoylpimeloyl-[acp] methyl ester. 3-Hydroxypimeloyl-[acp] methyl ester <=> Enoylpimeloyl-[acp] methyl ester + H2O (R10121, EC 4.2.1.59). Catalysed by 3-hydroxyacyl-[acyl-carrier-protein] dehydratase: 100835546.
9. Enoylpimeloyl-[acp] methyl ester => Pimeloyl-[acyl-carrier protein] methyl ester. Enoylpimeloyl-[acp] methyl ester + NADPH + H+ <=> Pimeloyl-[acyl-carrier protein] methyl ester + NADP+ (R10122, EC 1.3.1.10). Catalysed by enoyl-[acyl-carrier protein] reductase I: 100824053.
10. Pimeloyl-[acyl-carrier protein] methyl ester => Pimeloyl-[acyl-carrier protein]. Reaction R09725. No gene is listed for this step.

## Heme biosynthesis, bacteria, glutamyl-tRNA => coproporphyrin III => heme (module M00926, partly present)
1. L-Glutamyl-tRNA(Glu) => (S)-4-Amino-5-oxopentanoate. Reaction R04109 (100841654, 100843576), as in step 2 of module M00121.
2. (S)-4-Amino-5-oxopentanoate => 5-Aminolevulinate. Reaction R02272 (100845106), as in step 3 of module M00121.
3. 5-Aminolevulinate => Porphobilinogen. Reaction R00036 (100840737, 100843029), as in step 4 of module M00121.
4. Porphobilinogen => Hydroxymethylbilane. Reaction R00084 (100836032), as in step 5 of module M00121.
5. Hydroxymethylbilane => Uroporphyrinogen III. Reaction R03165 (100827314), as in step 6 of module M00121.
6. Uroporphyrinogen III => Coproporphyrinogen III. Reaction R03197 (100822473, 100835226), as in step 7 of module M00121.
7. Coproporphyrinogen III => Coproporphyrin III. Coproporphyrinogen III + 3 Oxygen <=> Coproporphyrin III + 3 Hydrogen peroxide (R04178, EC 1.3.3.15). Catalysed by protoporphyrinogen/coproporphyrinogen III oxidase: 100826753, 100846070.
8. Coproporphyrin III => Fe-coproporphyrin III. Fe-coproporphyrin III + 2 H+ <=> Coproporphyrin III + Fe2+ (R11329, EC 4.99.1.9). Catalysed by protoporphyrin/coproporphyrin ferrochelatase: 100837011, 100840234, 100843857.
9. Fe-coproporphyrin III => Heme. Reaction R11522. No gene is listed for this step.

## Siroheme biosynthesis, glutamyl-tRNA => siroheme (module M00846, partly present)
1. L-Glutamyl-tRNA(Glu) => (S)-4-Amino-5-oxopentanoate. Reaction R04109 (100841654, 100843576), as in step 2 of module M00121.
2. (S)-4-Amino-5-oxopentanoate => 5-Aminolevulinate. Reaction R02272 (100845106), as in step 3 of module M00121.
3. 5-Aminolevulinate => Porphobilinogen. Reaction R00036 (100840737, 100843029), as in step 4 of module M00121.
4. Porphobilinogen => Hydroxymethylbilane. Reaction R00084 (100836032), as in step 5 of module M00121.
5. Hydroxymethylbilane => Uroporphyrinogen III. Reaction R03165 (100827314), as in step 6 of module M00121.
6. Uroporphyrinogen III => Precorrin 2. 2 S-Adenosyl-L-methionine + Uroporphyrinogen III <=> 2 S-Adenosyl-L-homocysteine + Precorrin 2 (R03194, EC 2.1.1.107). Catalysed by uroporphyrin-III C-methyltransferase: 100843265.
7. Precorrin 2 => Sirohydrochlorin. Reaction R03947. No gene is listed for this step.
8. Sirohydrochlorin => Siroheme. Siroheme + 2 H+ <=> Fe2+ + Sirohydrochlorin (R02864, EC 4.99.1.4). Catalysed by sirohydrochlorin ferrochelatase: 100837021, 100845003.

## Ubiquinone biosynthesis, eukaryotes, 4-hydroxybenzoate + polyprenyl-PP => ubiquinone (module M00128, partly present)
1. 4-Hydroxybenzoate + all-trans-Polyprenyl diphosphate => 4-Hydroxy-3-polyprenylbenzoate. Reaction R05000. No gene is listed for this step.
2. 4-Hydroxy-3-polyprenylbenzoate => 3,4-Dihydroxy-5-polyprenylbenzoate. 4-Hydroxy-3-polyprenylbenzoate + 2 Reduced [2Fe-2S] ferredoxin + Oxygen + 2 H+ <=> 3,4-Dihydroxy-5-polyprenylbenzoate + 2 Oxidized [2Fe-2S] ferredoxin + H2O (R08770, EC 1.14.15.45). Catalysed by 4-hydroxy-3-polyprenylbenzoate 5-hydroxylase / 2-methoxy-6-polyprenylphenol 4-hydroxylase: 100823739.
3. 3,4-Dihydroxy-5-polyprenylbenzoate => 3-Methoxy-4-hydroxy-5-polyprenylbenzoate. 3,4-Dihydroxy-5-polyprenylbenzoate + S-Adenosyl-L-methionine <=> 3-Methoxy-4-hydroxy-5-polyprenylbenzoate + S-Adenosyl-L-homocysteine (R08771, EC 2.1.1.114). Catalysed by polyprenyldihydroxybenzoate methyltransferase / 3-demethylubiquinol 3-O-methyltransferase: 100838272.
4. 3-Methoxy-4-hydroxy-5-polyprenylbenzoate => 2-Polyprenyl-6-methoxyphenol. 3-Methoxy-4-hydroxy-5-polyprenylbenzoate <=> 2-Polyprenyl-6-methoxyphenol + CO2 (R08772, EC 4.1.1.130). Catalysed by 4-hydroxy-3-methoxy-5-polyprenylbenzoate decarboxylase: 100845657.
5. 2-Polyprenyl-6-methoxyphenol => 2-Methoxy-6-all-trans-polyprenyl-1,4-benzoquinol. 2-Polyprenyl-6-methoxyphenol + 2 Reduced [2Fe-2S] ferredoxin + Oxygen + 2 H+ <=> 2-Methoxy-6-all-trans-polyprenyl-1,4-benzoquinol + 2 Oxidized [2Fe-2S] ferredoxin + H2O (R13426, EC 1.14.15.46). Catalysed by 4-hydroxy-3-polyprenylbenzoate 5-hydroxylase / 2-methoxy-6-polyprenylphenol 4-hydroxylase: 100823739.
6. 2-Methoxy-6-all-trans-polyprenyl-1,4-benzoquinol => 5-Methoxy-2-methyl-3-(all-trans-polyprenyl)benzene-1,4-diol. S-Adenosyl-L-methionine + 2-Methoxy-6-all-trans-polyprenyl-1,4-benzoquinol <=> S-Adenosyl-L-homocysteine + 5-Methoxy-2-methyl-3-(all-trans-polyprenyl)benzene-1,4-diol (R09737, EC 2.1.1.201). Catalysed by 2-methoxy-6-polyprenyl-1,4-benzoquinol methylase: 100845887.
7. 5-Methoxy-2-methyl-3-(all-trans-polyprenyl)benzene-1,4-diol => 2-Polyprenyl-3-methyl-6-methoxy-1,4-benzoquinone. Reaction R13456. No gene is listed for this step.
8. 2-Polyprenyl-3-methyl-6-methoxy-1,4-benzoquinone => 2-Polyprenyl-3-methyl-5-hydroxy-6-methoxy-1,4-benzoquinone. Reaction R13408. No gene is listed for this step.
9. 2-Polyprenyl-3-methyl-5-hydroxy-6-methoxy-1,4-benzoquinone => Ubiquinone. 2-Polyprenyl-3-methyl-5-hydroxy-6-methoxy-1,4-benzoquinone + S-Adenosyl-L-methionine <=> Ubiquinone + S-Adenosyl-L-homocysteine (R08781, EC 2.1.1.64). Catalysed by polyprenyldihydroxybenzoate methyltransferase / 3-demethylubiquinol 3-O-methyltransferase: 100838272.

## Ascorbate biosynthesis, animals, glucose-1P => ascorbate (module M00129, partly present)
1. D-Glucose 1-phosphate => UDP-glucose. UTP + D-Glucose 1-phosphate <=> Diphosphate + UDP-glucose (R00289, EC 2.7.7.9). Catalysed by UTP--glucose-1-phosphate uridylyltransferase: 100829721, 100830469.
2. UDP-glucose => UDP-glucuronate. UDP-glucose + H2O + 2 NAD+ <=> UDP-glucuronate + 2 NADH + 2 H+ (R00286, EC 1.1.1.22). Catalysed by UDPglucose 6-dehydrogenase: 100833535, 100840467, 100841376.
3. UDP-glucuronate => beta-D-Glucuronoside. Reaction R01383. No gene is listed for this step.
4. beta-D-Glucuronoside => D-Glucuronate. Reaction R01478. No gene is listed for this step.
5. D-Glucuronate => L-Gulonate. L-Gulonate + NADP+ <=> D-Glucuronate + NADPH + H+ (R01481, EC 1.1.1.2). Catalysed by alcohol dehydrogenase (NADP+): 100821904, 100822521, 100825600, 100843184, 100846809.
6. L-Gulonate => L-Gulono-1,4-lactone. Reaction R02933. No gene is listed for this step.
7. L-Gulono-1,4-lactone => Ascorbate. L-Gulono-1,4-lactone + Oxygen <=> L-xylo-Hexulonolactone + Hydrogen peroxide (R03184, EC 1.1.3.8). Catalysed by L-gulonolactone oxidase: 100824967, 100831264, 100833703, 100839560, 100840029, 100846108, 104583572. Then: Ascorbate <=> L-xylo-Hexulonolactone (R00647). Non-enzymatic. Alternatively: L-Gulono-1,4-lactone + Oxygen <=> Ascorbate + Hydrogen peroxide (R10053, EC 1.1.3.8). Catalysed by L-gulonolactone oxidase: 100824967, 100831264, 100833703, 100839560, 100840029, 100846108, 104583572.

## Pantothenate biosynthesis, valine/L-aspartate => pantothenate (module M00119, partly present)
1. L-Valine <=> 3-Methyl-2-oxobutanoic acid. L-Valine + 2-Oxoglutarate <=> 3-Methyl-2-oxobutanoic acid + L-Glutamate (R01214, EC 2.6.1.42). Catalysed by branched-chain amino acid aminotransferase: 100829265, 100837096, 100837615, 100839637.
2. 3-Methyl-2-oxobutanoic acid => 2-Dehydropantoate. 5,10-Methylenetetrahydrofolate + 3-Methyl-2-oxobutanoic acid + H2O <=> Tetrahydrofolate + 2-Dehydropantoate (R01226, EC 2.1.2.11). Catalysed by 3-methyl-2-oxobutanoate hydroxymethyltransferase: 100844970.
3. 2-Dehydropantoate => (R)-Pantoate. Reaction R02472. No gene is listed for this step.
4. New starting compound: L-Aspartate => beta-Alanine. Reaction R00489. No gene is listed for this step.
5. (R)-Pantoate + beta-Alanine => Pantothenate. ATP + (R)-Pantoate + beta-Alanine <=> AMP + Diphosphate + Pantothenate (R02473, EC 6.3.2.1). Catalysed by pantoate--beta-alanine ligase: 100823025.

## Further reactions
  2-Oxo-3-hydroxy-4-phosphobutanoate <=> O-Phospho-4-hydroxy-L-threonine. O-Phospho-4-hydroxy-L-threonine + 2-Oxoglutarate <=> 2-Oxo-3-hydroxy-4-phosphobutanoate + L-Glutamate (R05085, EC 2.6.1.52). Catalysed by phosphoserine aminotransferase: 100842280.
  Pyridoxine phosphate => Pyridoxal phosphate. Pyridoxine phosphate + Oxygen <=> Hydrogen peroxide + Pyridoxal phosphate (R00278, EC 1.4.3.5). Catalysed by pyridoxamine 5'-phosphate oxidase: 100825452.
  L-Glutamine => Carbamoyl phosphate. 2 ATP + L-Glutamine + HCO3- + H2O <=> 2 ADP + Orthophosphate + L-Glutamate + Carbamoyl phosphate (R00575, EC 6.3.5.5). Catalysed by carbamoyl-phosphate synthase large subunit: 100839092; carbamoyl-phosphate synthase small subunit: 100834202.
  Carbamoyl phosphate => N-Carbamoyl-L-aspartate. Carbamoyl phosphate + L-Aspartate <=> Orthophosphate + N-Carbamoyl-L-aspartate (R01397, EC 2.1.3.2). Catalysed by aspartate carbamoyltransferase catalytic subunit: 100827799.
  N-Carbamoyl-L-aspartate => (S)-Dihydroorotate. (S)-Dihydroorotate + H2O <=> N-Carbamoyl-L-aspartate (R01993, EC 3.5.2.3). Catalysed by dihydroorotase: 100821297.
  (S)-Dihydroorotate => Orotate. (S)-Dihydroorotate + Quinone <=> Orotate + Hydroquinone (R01868, EC 1.3.5.2). Catalysed by dihydroorotate dehydrogenase: 100837635.
  Orotate + 5-Phospho-alpha-D-ribose 1-diphosphate => Orotidine 5'-phosphate. Orotidine 5'-phosphate + Diphosphate <=> Orotate + 5-Phospho-alpha-D-ribose 1-diphosphate (R01870, EC 2.4.2.10). Catalysed by uridine monophosphate synthetase: 100836627, 100836940.
  Orotidine 5'-phosphate => UMP. Orotidine 5'-phosphate <=> UMP + CO2 (R00965, EC 4.1.1.23). Catalysed by uridine monophosphate synthetase: 100836627, 100836940.
  3-Aminopropanal => beta-Alanine. 3-Aminopropanal + NAD+ + H2O <=> beta-Alanine + NADH + H+ (R00904, EC 1.2.1.3). Catalysed by aldehyde dehydrogenase (NAD+): 100824147, 100827821, 100833155, 100835945, 100836459, 100845463, 104584764.
  8-Amino-7-(carboxyamino)nonanoate => Dethiobiotin. 8-Amino-7-(carboxyamino)nonanoate + ATP <=> Dethiobiotin + ADP + Orthophosphate (R12934, EC 6.3.3.3). Catalysed by bifunctional dethiobiotin synthetase / spermidine---8-amino-7-oxononanoate transaminase: 100827183.
  D-Ribose 5-phosphate + D-Glyceraldehyde 3-phosphate + L-Glutamine => Pyridoxal phosphate. D-Ribose 5-phosphate + D-Glyceraldehyde 3-phosphate + L-Glutamine <=> Pyridoxal phosphate + L-Glutamate + 3 H2O + Orthophosphate (R10089, EC 4.3.3.6). Catalysed by pyridoxal 5'-phosphate synthase pdxS subunit: 100837310, 100842713; pyridoxal 5'-phosphate synthase pdxT subunit: 100826362, 100842485.
  Chorismate => 4-Amino-4-deoxychorismate. Chorismate + L-Glutamine <=> 4-Amino-4-deoxychorismate + L-Glutamate (R01716, EC 2.6.1.85). Catalysed by para-aminobenzoate synthetase: 100842215.
  4-Amino-4-deoxychorismate => 4-Aminobenzoate. 4-Amino-4-deoxychorismate <=> 4-Aminobenzoate + Pyruvate (R05553, EC 4.1.3.38). Catalysed by 4-amino-4-deoxychorismate lyase: 100841858, 100846388.
  Phylloquinone => Phylloquinol. Phylloquinone + NADH + H+ <=> Phylloquinol + NAD+ (R03816, EC 1.6.5.2). Catalysed by NAD(P)H dehydrogenase (quinone): 100823095, 100824188, 100825152, 100829171, 100832004, 100832979.
  Heme => Heme O. Heme + H2O + trans,trans-Farnesyl diphosphate <=> Heme O + Diphosphate (R07411, EC 2.5.1.141). Catalysed by heme o synthase: 100843969.
  Heme O => Heme A. Heme O + H2O + 2 Acceptor <=> Heme A + 2 Reduced acceptor (R07412, EC 1.17.99.9). Catalysed by heme a synthase: 100832063.
  GTP => 7,8-Dihydroneopterin 3'-triphosphate. GTP + H2O <=> 7,8-Dihydroneopterin 3'-triphosphate + Formate (R00424, EC 3.5.4.16). Catalysed by GTP cyclohydrolase IA: 100827737.
  4-Methyl-5-(2-phosphooxyethyl)thiazole + 4-Amino-5-hydroxymethyl-2-methylpyrimidine diphosphate => Thiamin monophosphate. 4-Amino-5-hydroxymethyl-2-methylpyrimidine diphosphate + 4-Methyl-5-(2-phosphooxyethyl)thiazole <=> Diphosphate + Thiamin monophosphate (R03223, EC 2.5.1.3). Catalysed by hydroxymethylpyrimidine kinase / phosphomethylpyrimidine kinase / thiamine-phosphate diphosphorylase: 100833618.
  Menaquinone => Menaquinol. Menaquinone + H+ + NADH <=> Menaquinol + NAD+ (R02964, EC 1.6.5.2). Catalysed by NAD(P)H dehydrogenase (quinone): 100823095, 100824188, 100825152, 100829171, 100832004, 100832979.
  NAD+ => NADP+. ATP + NAD+ <=> ADP + NADP+ (R00104, EC 2.7.1.23). Catalysed by NAD+ kinase: 100826077, 100826438, 100841633, 100843089.
  Dihydrofolate <=> Folate. Dihydrofolate + NAD+ <=> Folate + NADH + H+ (R02235, EC 1.5.1.3). Catalysed by dihydrofolate reductase / thymidylate synthase: 100832991.
  Folate => Tetrahydrofolate. Tetrahydrofolate + 2 NAD+ <=> Folate + 2 NADH + 2 H+ (R00937, EC 1.5.1.3). Catalysed by dihydrofolate reductase / thymidylate synthase: 100832991.
  Tetrahydrofolate <=> THF-L-glutamate. ATP + Tetrahydrofolate + L-Glutamate <=> ADP + Orthophosphate + THF-L-glutamate (R00942, EC 6.3.2.17). Catalysed by folylpolyglutamate synthase: 100828805, 100831282.
  Folate => Tetrahydrofolate. Tetrahydrofolate + 2 NADP+ <=> Folate + 2 NADPH + 2 H+ (R00940, EC 1.5.1.3). Catalysed by dihydrofolate reductase / thymidylate synthase: 100832991.
  Dihydrofolate <=> Folate. Dihydrofolate + NADP+ <=> Folate + NADPH + H+ (R02236, EC 1.5.1.3). Catalysed by dihydrofolate reductase / thymidylate synthase: 100832991.
  UDP-glucuronate <=> UDP-D-galacturonate (R01385, EC 5.1.3.6). Catalysed by UDP-glucuronate 4-epimerase: 100822749, 100831143, 100838631, 100838738, 100846585.
  4-Amino-5-hydroxymethyl-2-methylpyrimidine => 4-Amino-2-methyl-5-(phosphooxymethyl)pyrimidine. ATP + 4-Amino-5-hydroxymethyl-2-methylpyrimidine <=> ADP + 4-Amino-2-methyl-5-(phosphooxymethyl)pyrimidine (R03471, EC 2.7.1.49). Catalysed by hydroxymethylpyrimidine kinase / phosphomethylpyrimidine kinase / thiamine-phosphate diphosphorylase: 100833618.
  5-(2-Hydroxyethyl)-4-methylthiazole => 4-Methyl-5-(2-phosphooxyethyl)thiazole. ATP + 5-(2-Hydroxyethyl)-4-methylthiazole <=> ADP + 4-Methyl-5-(2-phosphooxyethyl)thiazole (R04448, EC 2.7.1.50). Catalysed by hydroxyethylthiazole kinase: 100822316.
  Enzyme N6-(dihydrolipoyl)lysine <=> Enzyme N6-(lipoyl)lysine. Enzyme N6-(dihydrolipoyl)lysine + NAD+ <=> Enzyme N6-(lipoyl)lysine + NADH + H+ (R07618, EC 1.8.1.4). Catalysed by dihydrolipoyl dehydrogenase: 100823154, 100826755, 100830109, 100837564.
  Pyridoxal <=> Pyridoxal phosphate. Pyridoxal phosphate + H2O <=> Pyridoxal + Orthophosphate (R00173, EC 3.1.3.74). Catalysed by pyridoxal phosphate phosphatase PHOSPHO2: 100821817, 100838589.
  Pyridoxal <=> Pyridoxal phosphate. ATP + Pyridoxal <=> ADP + Pyridoxal phosphate (R00174, EC 2.7.1.35). Catalysed by pyridoxine kinase: 100842691.
  L-Methionine => S-Adenosyl-L-methionine. Orthophosphate + Diphosphate + S-Adenosyl-L-methionine <=> ATP + L-Methionine + H2O (R00177, EC 2.5.1.6). Catalysed by S-adenosylmethionine synthetase: 100824801, 100843457, 100844978.
  Nicotinamide => Nicotinate. Nicotinamide + H2O <=> Nicotinate + Ammonia (R01268, EC 3.5.1.19). Catalysed by nicotinamidase: 100840144; nicotinamidase: 104585388.
  Nicotinate => Nicotinate D-ribonucleotide. Nicotinate D-ribonucleotide + Diphosphate + ADP + Orthophosphate <=> Nicotinate + 5-Phospho-alpha-D-ribose 1-diphosphate + ATP + H2O + H+ (R01724, EC 6.3.4.21). Catalysed by nicotinate phosphoribosyltransferase: 100826420, 100827434.
  Pyridoxine <=> Pyridoxine phosphate. ATP + Pyridoxine <=> ADP + Pyridoxine phosphate (R01909, EC 2.7.1.35). Catalysed by pyridoxine kinase: 100842691.
  Pyridoxine <=> Pyridoxine phosphate. Pyridoxine + Orthophosphate <=> Pyridoxine phosphate + H2O (R01911, EC 3.1.3.74). Catalysed by pyridoxal phosphate phosphatase PHOSPHO2: 100821817, 100838589.
  3-(4-Hydroxyphenyl)pyruvate => Homogentisate. 3-(4-Hydroxyphenyl)pyruvate + Oxygen <=> Homogentisate + CO2 (R02521, EC 1.13.11.27). Catalysed by 4-hydroxyphenylpyruvate dioxygenase: 100824928, 100841334.
  L-Cysteine => [Enzyme]-S-sulfanylcysteine. [Enzyme]-cysteine + L-Cysteine <=> [Enzyme]-S-sulfanylcysteine + L-Alanine (R07460, EC 2.8.1.7). Catalysed by cysteine desulfurase: 100825765.
  THF-polyglutamate <=> THF-polyglutamate. ATP + THF-polyglutamate(n) + L-Glutamate <=> ADP + Orthophosphate + THF-polyglutamate(n+1) (R04241, EC 6.3.2.17). Catalysed by folylpolyglutamate synthase: 100828805, 100831282.
  THF-polyglutamate => Tetrahydrofolate. THF-polyglutamate + (n-1) H2O <=> Tetrahydrofolate + (n-1) L-Glutamate (R04242, EC 3.4.19.9). Catalysed by gamma-glutamyl hydrolase: 100828890.

## Modules complete in this genome
  Tocopherol/tocotorienol biosynthesis, homogentisate + phytyl/geranylgeranyl-PP => tocopherol/tocotorienol (M00112)
  Riboflavin biosynthesis, plants and bacteria, GTP => riboflavin/FMN/FAD (M00125)
  Tetrahydrofolate biosynthesis, GTP => THF (M00126)
  Adenine ribonucleotide biosynthesis, IMP => ADP,ATP (M00049)
  Pyrimidine ribonucleotide biosynthesis, UMP => UDP/UTP,CDP/CTP (M00052)
  C1-unit interconversion, prokaryotes (M00140)
  Ascorbate biosynthesis, plants, fructose-6P => ascorbate (M00114)
  NAD biosynthesis, aspartate => quinolinate => NAD (M00115)
  Glutathione biosynthesis, glutamate => glutathione (M00118)
  Coenzyme A biosynthesis, pantothenate => CoA (M00120)
  Heme biosynthesis, plants and bacteria, glutamate => heme (M00121)
  Biotin biosynthesis, pimeloyl-ACP/CoA => biotin (M00123)
  Lipoic acid biosynthesis, plants and bacteria, octanoyl-ACP => dihydrolipoyl-E2/H (M00881)
  Lipoic acid biosynthesis, eukaryotes, octanoyl-ACP => dihydrolipoyl-H (M00882)
  Molybdenum cofactor biosynthesis, GTP => molybdenum cofactor (M00880)
  Phylloquinone biosynthesis, chorismate (+ phytyl-PP) => phylloquinol (M00932)
  Plastoquinone biosynthesis, homogentisate + solanesyl-PP => plastoquinol (M00933)
  Pyridoxal phosphate biosynthesis, R5P + glyceraldehyde-3P + glutamine => pyridoxal-P (M00916)
  Thiamine biosynthesis, plants, AIR (+ NAD+) => TMP/thiamine/TPP (M00897)
